Metabolic pathways - Hafnia paralvei (part 6 of 10)
KEGG pathway hpar01100
Organism: Hafnia paralvei (Prokaryotes > Bacteria > Enterobacteria > Hafnia)
The steps and any description are KEGG's general ones. This genome's genes are matched to them by orthology.
Only part of this genome's gene assignments is listed here.

[Reductive citrate cycle (Arnon-Buchanan cycle) (module M00173, partly present)]
Step 7: Succinate <=> Succinyl-CoA. Reaction R00405 (AL518_18800, AL518_18805), as in step 7 of module M00009.
Step 8: Succinyl-CoA <=> 2-Oxoglutarate. Reaction R01197.
Step 9: 2-Oxoglutarate <=> Isocitrate. Reaction R00267 (AL518_15625), as in step 3 of module M00009.
Step 10: Isocitrate <=> cis-Aconitate. Reaction R01900 (acnA, acnB), as in step 2 of module M00009.
Step 11: cis-Aconitate <=> Citrate. Reaction R01325 (acnA, acnB), as in step 2 of module M00009.
Step 12: Citrate <=> (3S)-Citryl-CoA. Reaction R01322.
Step 13: (3S)-Citryl-CoA <=> Oxaloacetate + Acetyl-CoA. Reaction R00354.

[Phenylacetate degradation, phenylaxetate => acetyl-CoA/succinyl-CoA (module M00878, partly present)]
Step 1: Phenylacetic acid <=> Phenylacetyl-CoA. ATP + Phenylacetic acid + CoA <=> AMP + Diphosphate + Phenylacetyl-CoA (R02539, EC 6.2.1.30). Catalysed by phenylacetate-CoA ligase: paaF (AL518_19655).
Step 2: Phenylacetyl-CoA <=> 2-(1,2-Epoxy-1,2-dihydrophenyl)acetyl-CoA. Phenylacetyl-CoA + Oxygen + NADPH + H+ <=> 2-(1,2-Epoxy-1,2-dihydrophenyl)acetyl-CoA + H2O + NADP+ (R09838, EC 1.14.13.149). Catalysed by ring-1,2-phenylacetyl-CoA epoxidase subunit PaaA: AL518_19605; ring-1,2-phenylacetyl-CoA epoxidase subunit PaaC: paaI (AL518_19615); ring-1,2-phenylacetyl-CoA epoxidase subunit PaaD: paaJ (AL518_19620); ring-1,2-phenylacetyl-CoA epoxidase subunit PaaE: paaK (AL518_19625).
Step 3: 2-(1,2-Epoxy-1,2-dihydrophenyl)acetyl-CoA <=> 2-Oxepin-2(3H)-ylideneacetyl-CoA (R09837, EC 5.3.3.18). Catalysed by 2-(1,2-epoxy-1,2-dihydrophenyl)acetyl-CoA isomerase: AL518_19635.
Step 4: 2-Oxepin-2(3H)-ylideneacetyl-CoA <=> 3-Oxo-5,6-dehydrosuberyl-CoA semialdehyde. 2-Oxepin-2(3H)-ylideneacetyl-CoA + H2O <=> 3-Oxo-5,6-dehydrosuberyl-CoA semialdehyde (R09836, EC 3.3.2.12). Catalysed by oxepin-CoA hydrolase / 3-oxo-5,6-dehydrosuberyl-CoA semialdehyde dehydrogenase: AL518_19600.
Step 5: 3-Oxo-5,6-dehydrosuberyl-CoA semialdehyde <=> 3-Oxo-5,6-dehydrosuberyl-CoA. 3-Oxo-5,6-dehydrosuberyl-CoA semialdehyde + NADP+ + H2O <=> 3-Oxo-5,6-dehydrosuberyl-CoA + NADPH + H+ (R09820, EC 1.2.1.91). Catalysed by oxepin-CoA hydrolase / 3-oxo-5,6-dehydrosuberyl-CoA semialdehyde dehydrogenase: AL518_19600.
Step 6: 3-Oxo-5,6-dehydrosuberyl-CoA <=> 5-Carboxy-2-pentenoyl-CoA. 3-Oxo-5,6-dehydrosuberyl-CoA + CoA <=> 5-Carboxy-2-pentenoyl-CoA + Acetyl-CoA (R09839, EC 2.3.1.223). Catalysed by 3-oxo-5,6-didehydrosuberyl-CoA/3-oxoadipyl-CoA thiolase: pcaF (AL518_19650); 2-(1,2-epoxy-1,2-dihydrophenyl)acetyl-CoA isomerase: AL518_19635.
Step 7: 5-Carboxy-2-pentenoyl-CoA <=> (3S)-3-Hydroxyadipyl-CoA. 5-Carboxy-2-pentenoyl-CoA + H2O <=> (3S)-3-Hydroxyadipyl-CoA (R06942, EC 4.2.1.17). Catalysed by enoyl-CoA hydratase: AL518_19630; 3-hydroxyacyl-CoA dehydrogenase / enoyl-CoA hydratase / 3-hydroxybutyryl-CoA epimerase: fadJ; 3-hydroxyacyl-CoA dehydrogenase / enoyl-CoA hydratase / 3-hydroxybutyryl-CoA epimerase / enoyl-CoA isomerase: AL518_03475.
Step 8: (3S)-3-Hydroxyadipyl-CoA <=> 3-Oxoadipyl-CoA. (3S)-3-Hydroxyadipyl-CoA + NAD+ <=> 3-Oxoadipyl-CoA + NADH + H+ (R06941, EC 1.1.1.157, 1.1.1.35). Catalysed by 3-hydroxybutyryl-CoA dehydrogenase: AL518_19640; 3-hydroxyacyl-CoA dehydrogenase / enoyl-CoA hydratase / 3-hydroxybutyryl-CoA epimerase: fadJ; 3-hydroxyacyl-CoA dehydrogenase / enoyl-CoA hydratase / 3-hydroxybutyryl-CoA epimerase / enoyl-CoA isomerase: AL518_03475.
Step 9: 3-Oxoadipyl-CoA <=> Succinyl-CoA. Succinyl-CoA + Acetyl-CoA <=> CoA + 3-Oxoadipyl-CoA (R00829, EC 2.3.1.16, 2.3.1.174). Catalysed by acetyl-CoA acyltransferase: AL518_03480, fadI; 3-oxo-5,6-didehydrosuberyl-CoA/3-oxoadipyl-CoA thiolase: pcaF.

[Cobalamin biosynthesis, aerobic, uroporphyrinogen III => precorrin 2 => cobyrinate a,c-diamide (module M00925, partly present)]
Step 1: Uroporphyrinogen III <=> Precorrin 2. Reaction R03194 (cobA, AL518_03820), as in step 6 of module M00846.
Step 2: Precorrin 2 <=> Precorrin 3A. S-Adenosyl-L-methionine + Precorrin 2 <=> S-Adenosyl-L-homocysteine + Precorrin 3A + H+ (R03948, EC 2.1.1.130). Catalysed by precorrin-2/cobalt-factor-2 C20-methyltransferase: AL518_20295.
Step 3: Precorrin 3A <=> Precorrin 3B. Reaction R05217.
Step 4: Precorrin 3B <=> Precorrin 4. S-Adenosyl-L-methionine + Precorrin 3B <=> S-Adenosyl-L-homocysteine + Precorrin 4 (R05180, EC 2.1.1.131). Catalysed by precorrin-3B C17-methyltransferase / cobalt-factor III methyltransferase: cobJ.
Step 5: Precorrin 4 <=> Precorrin 5. S-Adenosyl-L-methionine + Precorrin 4 <=> S-Adenosyl-L-homocysteine + Precorrin 5 (R05181, EC 2.1.1.133). Catalysed by precorrin-4/cobalt-precorrin-4 C11-methyltransferase: cbiF.
Step 6: Precorrin 5 <=> Precorrin 6X. Reaction R05219.
Step 7: Precorrin 6X <=> Precorrin 6Y. Precorrin 6Y + NADP+ <=> Precorrin 6X + NADPH + H+ (R05150, EC 1.3.1.54). Catalysed by precorrin-6A/cobalt-precorrin-6A reductase: AL518_20305.
Step 8: Precorrin 6Y <=> Precorrin 8X. Reaction R05149.
Step 9: Precorrin 8X <=> Hydrogenobyrinate (R05177, EC 5.4.99.61). Catalysed by precorrin-8X/cobalt-precorrin-8 methylmutase: AL518_00005.
Step 10: Hydrogenobyrinate <=> Hydrogenobyrinate a,c diamide. Hydrogenobyrinate + 2 L-Glutamine + 2 ATP + 2 H2O <=> Hydrogenobyrinate a,c diamide + 2 Orthophosphate + 2 L-Glutamate + 2 ADP (R05224, EC 6.3.5.9). Catalysed by cobyrinic acid a,c-diamide synthase: AL518_00015.
Step 11: Hydrogenobyrinate a,c diamide <=> Cob(II)yrinate a,c diamide. Reaction R05227.

[Adenine ribonucleotide degradation, AMP => Urate (module M00958, partly present)]
Step 1: AMP <=> IMP. Reaction R00181.
Step 2: IMP <=> Inosine. IMP + H2O <=> Inosine + Orthophosphate (R01126, EC 3.1.3.5). Catalysed by 5'-nucleotidase: AL518_19020; 5'/3'-nucleotidase: AL518_00775; 5'-nucleotidase / UDP-sugar diphosphatase: ushA (AL518_10300).
Step 3: From the substrate of step 1: AMP <=> Adenosine. AMP + H2O <=> Adenosine + Orthophosphate (R00183, EC 3.1.3.5). Catalysed by 5'-nucleotidase: AL518_19020; 5'/3'-nucleotidase: AL518_00775; 5'-nucleotidase / UDP-sugar diphosphatase: ushA.
Step 4: Adenosine <=> Inosine. Adenosine + H2O <=> Inosine + Ammonia (R01560, EC 3.5.4.4). Catalysed by adenosine deaminase: AL518_14670; purine-nucleoside/S-methyl-5'-thioadenosine phosphorylase / adenosine deaminase: AL518_00575.
Step 5: Inosine <=> Hypoxanthine. Inosine + Orthophosphate <=> Hypoxanthine + alpha-D-Ribose 1-phosphate (R01863, EC 2.4.2.1). Catalysed by purine-nucleoside phosphorylase: AL518_18865; purine-nucleoside phosphorylase: deoD (AL518_01390); purine-nucleoside/S-methyl-5'-thioadenosine phosphorylase / adenosine deaminase: AL518_00575; purine/pyrimidine-nucleoside phosphorylase: AL518_10625.
Step 6: Hypoxanthine <=> Xanthine. Hypoxanthine + NAD+ + H2O <=> Xanthine + NADH + H+ (R01768, EC 1.17.1.4). Catalysed by xanthine dehydrogenase molybdenum-binding subunit: AL518_08160; xanthine dehydrogenase FAD-binding subunit: AL518_08155.
Step 7: Xanthine <=> Urate. Xanthine + NAD+ + H2O <=> Urate + NADH + H+ (R02103, EC 1.17.1.4). Catalysed by xanthine dehydrogenase molybdenum-binding subunit: AL518_08160; xanthine dehydrogenase FAD-binding subunit: AL518_08155.

[Methylcitrate cycle (module M00982, partly present)]
Step 1: Oxaloacetate + Propanoyl-CoA <=> 2-Methylcitrate. Reaction R00931.
Step 2: 2-Methylcitrate <=> 2-Methyl-trans-aconitate. Reaction R11263.
Step 3: 2-Methyl-trans-aconitate <=> (Z)-But-2-ene-1,2,3-tricarboxylate. Reaction R11264.
Step 4: (Z)-But-2-ene-1,2,3-tricarboxylate <=> (2S,3R)-3-Hydroxybutane-1,2,3-tricarboxylate. (2S,3R)-3-Hydroxybutane-1,2,3-tricarboxylate <=> (Z)-But-2-ene-1,2,3-tricarboxylate + H2O (R04425, EC 4.2.1.99). Catalysed by aconitate hydratase 2 / 2-methylisocitrate dehydratase: acnB; aconitate hydratase A / 2-methylisocitrate dehydratase: acnA.
Step 5: (2S,3R)-3-Hydroxybutane-1,2,3-tricarboxylate <=> Succinate. (2S,3R)-3-Hydroxybutane-1,2,3-tricarboxylate <=> Pyruvate + Succinate (R00409, EC 4.1.3.30). Catalysed by isocitrate/methylisocitrate lyase: AL518_06495.
Step 6: Succinate <=> Fumarate. Reaction R02164 (AL518_18825, sdhB, AL518_18835, AL518_18830, AL518_02350, AL518_02355, AL518_02360, AL518_02365), as in step 8 of module M00009.
Step 7: Fumarate <=> (S)-Malate. Reaction R01082 (AL518_13075, fumC), as in step 9 of module M00009.
Step 8: (S)-Malate <=> Oxaloacetate. Reaction R00342 (AL518_02085), as in step 10 of module M00009. Alternatively: Reaction R00361 (mqo), as in step 10 of module M00009.

[Guanine ribonucleotide degradation, GMP => Urate (module M00959, partly present)]
Step 1: GMP <=> Guanosine. GMP + H2O <=> Guanosine + Orthophosphate (R01227, EC 3.1.3.5). Catalysed by 5'-nucleotidase: AL518_19020; 5'/3'-nucleotidase: AL518_00775; 5'-nucleotidase / UDP-sugar diphosphatase: ushA.
Step 2: Guanosine <=> Guanine. Guanosine + Orthophosphate <=> Guanine + alpha-D-Ribose 1-phosphate (R02147, EC 2.4.2.1). Catalysed by purine-nucleoside phosphorylase: AL518_18865; purine-nucleoside phosphorylase: deoD; purine-nucleoside/S-methyl-5'-thioadenosine phosphorylase / adenosine deaminase: AL518_00575; purine/pyrimidine-nucleoside phosphorylase: AL518_10625.
Step 3: Guanine <=> Xanthine. Guanine + H2O <=> Xanthine + Ammonia (R01676, EC 3.5.4.3). Catalysed by guanine deaminase: AL518_05370, guaD (AL518_06645).
Step 4: Xanthine <=> Urate. Reaction R02103 (AL518_08160, AL518_08155), as in step 7 of module M00958.

[Isoleucine biosynthesis, pyruvate => 2-oxobutanoate (module M00535, partly present)]
Step 1: Pyruvate <=> (R)-2-Methylmalate. Reaction R07399.
Step 2: (R)-2-Methylmalate <=> 2-Methylmaleate. (R)-2-Methylmalate <=> 2-Methylmaleate + H2O (R03896, EC 4.2.1.35). Catalysed by 3-isopropylmalate/(R)-2-methylmalate dehydratase large subunit: leuC; 3-isopropylmalate/(R)-2-methylmalate dehydratase small subunit: leuD.
Step 3: 2-Methylmaleate <=> D-erythro-3-Methylmalate. 2-Methylmaleate + H2O <=> D-erythro-3-Methylmalate (R03898, EC 4.2.1.35). Catalysed by 3-isopropylmalate/(R)-2-methylmalate dehydratase large subunit: leuC; 3-isopropylmalate/(R)-2-methylmalate dehydratase small subunit: leuD.
Step 4: D-erythro-3-Methylmalate <=> 2-Oxobutanoate. 2-Oxobutanoate + CO2 + NADH + H+ <=> D-erythro-3-Methylmalate + NAD+ (R00994, EC 1.1.1.85). Catalysed by 3-isopropylmalate dehydrogenase: leuB.

[Cysteine biosynthesis, methionine => cysteine (module M00609, partly present)]
Step 1: L-Methionine <=> S-Adenosyl-L-methionine. Orthophosphate + Diphosphate + S-Adenosyl-L-methionine <=> ATP + L-Methionine + H2O (R00177, EC 2.5.1.6). Catalysed by S-adenosylmethionine synthetase: metK (AL518_01370).
Step 2: S-Adenosyl-L-methionine <=> S-Adenosyl-L-homocysteine. Reaction R10404.
Step 3: S-Adenosyl-L-homocysteine <=> S-Ribosyl-L-homocysteine. S-Adenosyl-L-homocysteine + H2O <=> S-Ribosyl-L-homocysteine + Adenine (R00194, EC 3.2.2.9). Catalysed by adenosylhomocysteine nucleosidase: AL518_00095.
Step 4: S-Ribosyl-L-homocysteine <=> L-Homocysteine. S-Ribosyl-L-homocysteine <=> (S)-4,5-Dihydroxypentane-2,3-dione + L-Homocysteine (R01291, EC 4.4.1.21). Catalysed by S-ribosylhomocysteine lyase: AL518_00665.
Step 5: L-Homocysteine <=> L-Cystathionine. Reaction R10305.
Step 6: L-Cystathionine <=> L-Cysteine. Reaction R01001.

[Polyamine biosynthesis, arginine => agmatine => putrescine => spermidine (module M00133, partly present)]
Step 1: L-Arginine <=> Agmatine. L-Arginine <=> Agmatine + CO2 (R00566, EC 4.1.1.19). Catalysed by arginine decarboxylase: AL518_05470, AL518_16245; arginine decarboxylase: AL518_01365.
Step 2: Agmatine <=> Putrescine. Agmatine + H2O <=> Putrescine + Urea (R01157, EC 3.5.3.11). Catalysed by agmatinase: speB (AL518_01355).
Step 3: New starting compound: S-Adenosyl-L-methionine <=> S-Adenosylmethioninamine. Reaction R00178.
Step 4: S-Adenosylmethioninamine + Putrescine <=> Spermidine. Reaction R01920.

[GDP-DDmanHep biosynthesis, sedoheptulose-7P => GDP-DDmanHep (module M01028, partly present)]
Step 1: Sedoheptulose 7-phosphate <=> D-glycero-alpha-D-manno-Heptose 7-phosphate (R09769, EC 5.3.1.28). Catalysed by D-sedoheptulose 7-phosphate isomerase: gmhA.
Step 2: D-glycero-alpha-D-manno-Heptose 7-phosphate <=> D-glycero-alpha-D-manno-Heptose 1,7-bisphosphate. Reaction R09770.
Step 3: D-glycero-alpha-D-manno-Heptose 1,7-bisphosphate <=> D-glycero-alpha-D-manno-Heptose 1-phosphate. D-glycero-alpha-D-manno-Heptose 1,7-bisphosphate + H2O <=> D-glycero-alpha-D-manno-Heptose 1-phosphate + Orthophosphate (R09771, EC 3.1.3.83). Catalysed by D-glycero-D-manno-heptose 1,7-bisphosphate phosphatase: AL518_07935.
Step 4: D-glycero-alpha-D-manno-Heptose 1-phosphate <=> GDP-D-glycero-alpha-D-manno-heptose. Reaction R09772.

[Sulfoquinovose degradation, sulfoglycolytic Embden-Meyerhof pathway, beta-sulfoquinovose => (S)-DHPS (module M01049, partly present)]
Step 1: 6-Sulfo-beta-D-quinovose <=> 6-Deoxy-6-sulfo-D-fructose. Reaction R10765.
Step 2: 6-Deoxy-6-sulfo-D-fructose <=> 6-Deoxy-6-sulfo-D-fructose 1-phosphate. ATP + 6-Deoxy-6-sulfo-D-fructose <=> ADP + 6-Deoxy-6-sulfo-D-fructose 1-phosphate (R10970, EC 2.7.1.184). Catalysed by sulfofructose kinase: AL518_02785.
Step 3: 6-Deoxy-6-sulfo-D-fructose 1-phosphate <=> (2S)-3-Sulfolactaldehyde. Reaction R10760.
Step 4: (2S)-3-Sulfolactaldehyde <=> (2S)-2,3-Dihydroxypropane-1-sulfonate. (2S)-2,3-Dihydroxypropane-1-sulfonate + NAD+ <=> (2S)-3-Sulfolactaldehyde + NADH + H+ (R10719, EC 1.1.1.373). Catalysed by 4-hydroxybutyrate dehydrogenase / sulfolactaldehyde 3-reductase: AL518_02780.

[Further reactions]
- 3-Oxopropanoate <=> 3-Hydroxypropanoate. 3-Hydroxypropanoate + NADP+ <=> 3-Oxopropanoate + NADPH + H+ (R09289, EC 1.1.1.-). Catalysed by 3-hydroxy acid dehydrogenase / malonic semialdehyde reductase: AL518_14825.
- 3-Hydroxypropionyl-CoA <=> Propenoyl-CoA. 3-Hydroxypropionyl-CoA <=> Propenoyl-CoA + H2O (R03045, EC 4.2.1.17). Catalysed by enoyl-CoA hydratase: AL518_19630; 3-hydroxyacyl-CoA dehydrogenase / enoyl-CoA hydratase / 3-hydroxybutyryl-CoA epimerase: fadJ; 3-hydroxyacyl-CoA dehydrogenase / enoyl-CoA hydratase / 3-hydroxybutyryl-CoA epimerase / enoyl-CoA isomerase: AL518_03475.
- 2-Hydroxymuconate <=> gamma-Oxalocrotonate (R03966, EC 5.3.2.6). Catalysed by 4-oxalocrotonate tautomerase: AL518_05610.
- Acetaldehyde <=> Acetyl-CoA. Acetaldehyde + CoA + NAD+ <=> Acetyl-CoA + NADH + H+ (R00228, EC 1.2.1.10). Catalysed by acetaldehyde dehydrogenase / alcohol dehydrogenase: AL518_13575.
- 2-Hydroxy-5-methyl-cis,cis-muconate <=> 2-Oxo-5-methyl-cis-muconate (R05389, EC 5.3.2.6). Catalysed by 4-oxalocrotonate tautomerase: AL518_05610.
- Propanal <=> Propanoyl-CoA. Propanal + NAD+ + CoA <=> Propanoyl-CoA + NADH + H+ (R09097, EC 1.2.1.87). Catalysed by propionaldehyde dehydrogenase: AL518_16385.
- 3-Oxo-OPC8-CoA <=> OPC6-CoA. OPC6-CoA + Acetyl-CoA <=> CoA + 3-Oxo-OPC8-CoA (R07891, EC 2.3.1.16). Catalysed by acetyl-CoA acyltransferase: AL518_03480, fadI.
- 3-Oxo-OPC6-CoA <=> OPC4-CoA. OPC4-CoA + Acetyl-CoA <=> CoA + 3-Oxo-OPC6-CoA (R07895, EC 2.3.1.16). Catalysed by acetyl-CoA acyltransferase: AL518_03480, fadI.
- 3-Oxo-OPC4-CoA <=> (+)-7-Isojasmonic acid CoA. (+)-7-Isojasmonic acid CoA + Acetyl-CoA <=> CoA + 3-Oxo-OPC4-CoA (R07899, EC 2.3.1.16). Catalysed by acetyl-CoA acyltransferase: AL518_03480, fadI.
- (R)-3-Hydroxybutanoyl-CoA <=> Crotonoyl-CoA. (R)-3-Hydroxybutanoyl-CoA <=> Crotonoyl-CoA + H2O (R03027, EC 4.2.1.55). Catalysed by 3-hydroxybutyryl-CoA dehydratase: AL518_12420.
- 2-Oxoglutarate <=> L-Glutamate. L-Glutamate + NADP+ + H2O <=> 2-Oxoglutarate + Ammonia + NADPH + H+ (R00248, EC 1.4.1.13, 1.4.1.4). Catalysed by glutamate dehydrogenase (NADP+): AL518_05725; glutamate synthase (NADPH) large chain: AL518_07765; glutamate synthase (NADPH) small chain: AL518_07760.
- 5'-Methylthioadenosine <=> 5-Methylthio-D-ribose. 5'-Methylthioadenosine + H2O <=> Adenine + 5-Methylthio-D-ribose (R01401, EC 3.2.2.9). Catalysed by adenosylhomocysteine nucleosidase: AL518_00095.
- 5'-Methylthioadenosine <=> S-Methyl-5-thio-D-ribose 1-phosphate. 5'-Methylthioadenosine + Orthophosphate <=> Adenine + S-Methyl-5-thio-D-ribose 1-phosphate (R01402, EC 2.4.2.28). Catalysed by purine-nucleoside/S-methyl-5'-thioadenosine phosphorylase / adenosine deaminase: AL518_00575.
- 4-Methylthio-2-oxobutanoic acid <=> L-Methionine. 4-Methylthio-2-oxobutanoic acid + L-Glutamate <=> L-Methionine + 2-Oxoglutarate (R07396, EC 2.6.1.57). Catalysed by aromatic-amino-acid transaminase: AL518_06520.
- trans-Anhydromevalonate 5-phosphate <=> Isopentenyl phosphate. trans-Anhydromevalonate 5-phosphate <=> Isopentenyl phosphate + CO2 (R12895, EC 4.1.1.126). Catalysed by flavin prenyltransferase: AL518_11350, AL518_11660.
- L-Lysine <=> D-Lysine (R00460, EC 5.1.1.10). Catalysed by amino-acid racemase: AL518_18210.
- Hydroxypyruvate <=> D-Glycerate. D-Glycerate + NAD+ <=> Hydroxypyruvate + NADH + H+ (R01388, EC 1.1.1.81). Catalysed by glyoxylate/hydroxypyruvate/2-ketogluconate reductase: AL518_04980, AL518_05355; glyoxylate/hydroxypyruvate reductase: AL518_16110.
- D-Glycerate <=> 2-Phospho-D-glycerate. D-Glycerate + ATP <=> 2-Phospho-D-glycerate + ADP (R08572, EC 2.7.1.165). Catalysed by glycerate 2-kinase: AL518_05115.
- 2-Phosphoglycolate <=> Glycolate. 2-Phosphoglycolate + H2O <=> Glycolate + Orthophosphate (R01334, EC 3.1.3.18). Catalysed by phosphoglycolate phosphatase: AL518_06005.
- Hydroxypyruvate <=> D-Glycerate. D-Glycerate + NADP+ <=> Hydroxypyruvate + NADPH + H+ (R01392, EC 1.1.1.79, 1.1.1.81). Catalysed by glyoxylate/hydroxypyruvate/2-ketogluconate reductase: AL518_04980, AL518_05355; glyoxylate/hydroxypyruvate reductase: AL518_16110.
- Uridine <=> alpha-D-Ribose 1-phosphate. Uridine + Orthophosphate <=> Uracil + alpha-D-Ribose 1-phosphate (R01876, EC 2.4.2.2, 2.4.2.3). Catalysed by uridine phosphorylase: AL518_03570; purine/pyrimidine-nucleoside phosphorylase: AL518_10625.
- D-Ribulose 1-phosphate <=> Glycerone phosphate. D-Ribulose 1-phosphate <=> Glycerone phosphate + Glycolaldehyde (R12696, EC 4.1.2.17). Catalysed by L-fuculose-phosphate aldolase: fucA (AL518_02715).
- D-Xylulose <=> D-Xylulose 5-phosphate. ATP + D-Xylulose <=> ADP + D-Xylulose 5-phosphate (R01639, EC 2.7.1.17). Catalysed by xylulokinase: xylB (AL518_05280).
- 3,4-Dihydroxy-L-phenylalanine <=> 4,5-seco-Dopa. 3,4-Dihydroxy-L-phenylalanine + Oxygen <=> 4,5-seco-Dopa (R08836, EC 1.13.11.-). Catalysed by 4,5-DOPA dioxygenase extradiol: AL518_01605.
- Coproporphyrin III <=> Fe-coproporphyrin III. Fe-coproporphyrin III + 2 H+ <=> Coproporphyrin III + Fe2+ (R11329, EC 4.99.1.9). Catalysed by protoporphyrin/coproporphyrin ferrochelatase: AL518_10280.
- L-Leucine <=> 4-Methyl-2-oxopentanoate. L-Leucine + 2-Oxoglutarate <=> 4-Methyl-2-oxopentanoate + L-Glutamate (R01090, EC 2.6.1.42). Catalysed by branched-chain amino acid aminotransferase: AL518_03975.
- D-Fructose 6-phosphate <=> D-Mannose 6-phosphate. D-Mannose 6-phosphate <=> D-Fructose 6-phosphate (R00772, EC 5.3.1.8). Catalysed by mannose-6-phosphate isomerase: AL518_14705.
- Oxaloacetate <=> L-Aspartate. L-Aspartate + 2-Oxoglutarate <=> Oxaloacetate + L-Glutamate (R00355, EC 2.6.1.1). Catalysed by aspartate aminotransferase: AL518_17275.
- Pyruvate <=> L-Alanine. L-Alanine + 2-Oxoglutarate <=> Pyruvate + L-Glutamate (R00258, EC 2.6.1.2). Catalysed by alanine-synthesizing transaminase: AL518_11470.
- N-Acetyl-L-citrulline <=> L-Citrulline. N-Acetyl-L-citrulline + H2O <=> Acetate + L-Citrulline (R09107, EC 3.5.1.16). Catalysed by acetylornithine deacetylase: AL518_04110.
- Anthraniloyl-CoA <=> 2-Methylquinolin-4-ol. Anthraniloyl-CoA + 2 Malonyl-CoA <=> 2-Methylquinolin-4-ol + 3 CO2 + 3 CoA (R12049, EC 2.3.1.-). Catalysed by acyl carrier protein: AL518_02610, AL518_13145.
- Indoleglycerol phosphate <=> Indole. Indoleglycerol phosphate <=> Indole + D-Glyceraldehyde 3-phosphate (R02340, EC 4.2.1.20). Catalysed by tryptophan synthase alpha chain: AL518_13905; tryptophan synthase beta chain: trpB.
- Acetate <=> Acetyl-CoA. ATP + Acetate + CoA <=> AMP + Diphosphate + Acetyl-CoA (R00235, EC 6.2.1.1). Catalysed by acetyl-CoA synthetase: acs (AL518_03220).
- CO2 <=> Formate. CO2 + Hydrogen <=> Formate (R12754, EC 1.17.98.5). Catalysed by formate dehydrogenase (hydrogenase) / hydrogen-dependent carbon dioxide reductase: AL518_00905, AL518_00915.
- 5,10-Methylenetetrahydrofolate <=> 5-Methyltetrahydrofolate. 5-Methyltetrahydrofolate + NAD+ <=> 5,10-Methylenetetrahydrofolate + NADH + H+ (R07168, EC 1.5.1.54). Catalysed by methylenetetrahydrofolate reductase (NADH): metF (AL518_05275).
- Thiamin monophosphate <=> Thiamine. Thiamin monophosphate + H2O <=> Thiamine + Orthophosphate (R02135, EC 3.1.3.1, 3.1.3.100). Catalysed by alkaline phosphatase: AL518_00825; ribosome biogenesis GTPase / thiamine phosphate phosphatase: AL518_02330.
- 5,6-Dihydrouracil <=> 3-Ureidopropionate. 5,6-Dihydrouracil + H2O <=> 3-Ureidopropionate (R02269, EC 3.5.2.2). Catalysed by dihydropyrimidinase: hydA (AL518_06595).
- (R)-5,6-Dihydrothymine <=> (R)-3-Ureidoisobutyrate. (R)-5,6-Dihydrothymine + H2O <=> (R)-3-Ureidoisobutyrate (R03055, EC 3.5.2.2). Catalysed by dihydropyrimidinase: hydA.
- 5-Hydroxyisourate <=> 5-Hydroxy-2-oxo-4-ureido-2,5-dihydro-1H-imidazole-5-carboxylate. 5-Hydroxyisourate + H2O <=> 5-Hydroxy-2-oxo-4-ureido-2,5-dihydro-1H-imidazole-5-carboxylate (R06601, EC 3.5.2.17). Catalysed by 5-hydroxyisourate hydrolase: uraH (AL518_19295).
- L-Threonine <=> 2-Oxobutanoate. L-Threonine <=> 2-Oxobutanoate + Ammonia (R00996, EC 4.3.1.19). Catalysed by threonine dehydratase: ilvA (AL518_03965), AL518_05435.
- (Gal)1 (GlcNAc)2 (S)1 <=> (Gal)1 (GlcNAc)1 (S)1. G13074 + H2O <=> G01391 + N-Acetyl-D-glucosamine (R07809, EC 3.2.1.52). Catalysed by hexosaminidase: AL518_18980.
- (Gal)1 (GlcNAc)2 (S)2 <=> (Gal)1 (GlcNAc)1 (S)1. G13073 + H2O <=> G01391 + N-Acetyl-D-glucosamine 6-sulfate (R07810, EC 3.2.1.52). Catalysed by hexosaminidase: AL518_18980.
- 7,8-Dihydroneopterin 3'-triphosphate <=> 6-Pyruvoyltetrahydropterin. 7,8-Dihydroneopterin 3'-triphosphate <=> 6-Pyruvoyltetrahydropterin + Triphosphate (R04286, EC 4.2.3.12). Catalysed by 6-pyruvoyltetrahydropterin/6-carboxytetrahydropterin synthase: queD.
- N-Acetyl-D-mannosamine <=> N-Acetyl-D-mannosamine 6-phosphate. ATP + N-Acetyl-D-mannosamine <=> ADP + N-Acetyl-D-mannosamine 6-phosphate (R02705, EC 2.7.1.60). Catalysed by N-acylmannosamine kinase: AL518_07750.
- Ammonia <=> L-Glutamine. ATP + L-Glutamate + Ammonia <=> ADP + Orthophosphate + L-Glutamine (R00253, EC 6.3.1.2). Catalysed by glutamine synthetase: glnA (AL518_05340).
- (2R)-3-Sulfolactate <=> 3-Sulfopyruvate. (2R)-3-Sulfolactate + NAD+ <=> 3-Sulfopyruvate + NADH + H+ (R07136, EC 1.1.1.37). Catalysed by malate dehydrogenase: AL518_02085.
- L-Aspartate 4-semialdehyde <=> L-2,4-Diaminobutanoate. L-Glutamate + L-Aspartate 4-semialdehyde <=> 2-Oxoglutarate + L-2,4-Diaminobutanoate (R06977, EC 2.6.1.76). Catalysed by diaminobutyrate-2-oxoglutarate transaminase: AL518_01290.
- O-Phospho-L-homoserine <=> L-Threonine. O-Phospho-L-homoserine + H2O <=> L-Threonine + Orthophosphate (R01466, EC 4.2.3.1). Catalysed by threonine synthase: AL518_08005.
- Reduced FMN <=> FMN. Reduced FMN + NAD+ <=> FMN + NADH + H+ (R05705, EC 1.5.1.36, 1.5.1.41). Catalysed by flavin reductase (NADH): hpaC (AL518_09690); NAD(P)H-flavin reductase: AL518_03485.
- 1-Dephospho-KDO2-lipid A <=> 1-PEtN-KDO2-lipid A. Phosphatidylethanolamine + 1-Dephospho-KDO2-lipid A <=> Diacylglycerol + 1-PEtN-KDO2-lipid A (R12202, EC 2.7.8.43). Catalysed by lipid A ethanolaminephosphotransferase: AL518_12750.
- L-Serine <=> Pyruvate. L-Serine <=> Pyruvate + Ammonia (R00220, EC 4.3.1.17, 4.3.1.19). Catalysed by L-serine dehydratase: AL518_14210, AL518_17735; threonine dehydratase: ilvA, AL518_05435.
- 8-Amino-7-(carboxyamino)nonanoate <=> Dethiobiotin. 8-Amino-7-(carboxyamino)nonanoate + ATP <=> Dethiobiotin + ADP + Orthophosphate (R12934, EC 6.3.3.3). Catalysed by dethiobiotin synthetase: AL518_14855, AL518_18565.
- UDP-N-acetyl-2-amino-2-deoxy-D-glucuronate <=> UDP-2-acetamido-2-deoxy-alpha-D-ribo-hex-3-uluronate. UDP-N-acetyl-2-amino-2-deoxy-D-glucuronate + NAD+ <=> UDP-2-acetamido-2-deoxy-alpha-D-ribo-hex-3-uluronate + NADH + H+ (R10140, EC 1.1.1.335). Catalysed by UDP-N-acetyl-2-amino-2-deoxyglucuronate dehydrogenase: AL518_10040.
- Decaprenol phosphate + UDP-N-acetyl-D-glucosamine <=> GlcNAc-pyrophosphoryldecaprenol. UDP-N-acetyl-D-glucosamine + Decaprenol phosphate <=> UMP + GlcNAc-pyrophosphoryldecaprenol (R12075, EC 2.7.8.35). Catalysed by UDP-GlcNAc:undecaprenyl-phosphate/decaprenyl-phosphate GlcNAc-1-phosphate transferase: AL518_03905.
- S-Adenosyl-L-methionine <=> S-Adenosyl-L-homocysteine. S-Adenosyl-L-methionine + DNA cytosine <=> S-Adenosyl-L-homocysteine + 5-Methylcytosine in DNA (R04858, EC 2.1.1.37). Catalysed by DNA (cytosine-5)-methyltransferase 1: AL518_07385, AL518_19825.
- 1D-myo-Inositol 3-phosphate <=> myo-Inositol. 1D-myo-Inositol 3-phosphate + H2O <=> myo-Inositol + Orthophosphate (R01187, EC 3.1.3.25). Catalysed by myo-inositol-1(or 4)-monophosphatase: AL518_00300.
- L-Tyrosine <=> 3,4-Dihydroxy-L-phenylalanine. L-Tyrosine + Oxygen <=> 3,4-Dihydroxy-L-phenylalanine + H2O (R00731, EC 1.14.18.1). Catalysed by tyrosinase: AL518_13830.
- 6-Phospho-D-gluconate <=> 2-Dehydro-3-deoxy-6-phospho-D-gluconate. 6-Phospho-D-gluconate <=> 2-Dehydro-3-deoxy-6-phospho-D-gluconate + H2O (R02036, EC 4.2.1.12). Catalysed by phosphogluconate dehydratase: AL518_15940.
- (S)-Malate <=> Pyruvate + CO2. (S)-Malate + NADP+ <=> Pyruvate + CO2 + NADPH + H+ (R00216, EC 1.1.1.40). Catalysed by malate dehydrogenase (oxaloacetate-decarboxylating)(NADP+): AL518_10950.
- 2-Oxo-2,3-dihydrofuran-5-acetate <=> 3-Oxoadipate. 2-Oxo-2,3-dihydrofuran-5-acetate + H2O <=> 3-Oxoadipate (R02991, EC 3.1.1.24). Catalysed by 3-oxoadipate enol-lactonase: AL518_17510.
- sn-Glycerol 3-phosphate <=> 1-Acyl-sn-glycerol 3-phosphate. sn-Glycerol 3-phosphate + Acyl-CoA <=> 1-Acyl-sn-glycerol 3-phosphate + CoA (R00851, EC 2.3.1.15). Catalysed by glycerol-3-phosphate O-acyltransferase: AL518_03020.
- 1-Acyl-sn-glycerol 3-phosphate <=> Phosphatidate. Phosphatidate + CoA <=> 1-Acyl-sn-glycerol 3-phosphate + Acyl-CoA (R02241, EC 2.3.1.51). Catalysed by 1-acyl-sn-glycerol-3-phosphate acyltransferase: AL518_03115.
- (S)-1-Pyrroline-5-carboxylate <=> L-Proline. L-Proline + NAD+ <=> (S)-1-Pyrroline-5-carboxylate + NADH + H+ (R01248, EC 1.5.1.2). Catalysed by pyrroline-5-carboxylate reductase: AL518_05500.
- 1,6-Anhydro-N-acetyl-beta-muramate <=> N-Acetylmuramic acid 6-phosphate. ATP + 1,6-Anhydro-N-acetyl-beta-muramate + H2O <=> ADP + N-Acetylmuramic acid 6-phosphate (R12755, EC 2.7.1.170). Catalysed by anhydro-N-acetylmuramic acid kinase: AL518_14520.
- Prephenate <=> L-Arogenate. Oxaloacetate + L-Arogenate <=> L-Aspartate + Prephenate (R01731, EC 2.6.1.57). Catalysed by aromatic-amino-acid transaminase: AL518_06520.
- alpha-D-Glucose 6-phosphate <=> D-Glucose 1-phosphate. D-Glucose 1-phosphate <=> alpha-D-Glucose 6-phosphate (R00959, EC 5.4.2.2). Catalysed by phosphoglucomutase: AL518_18950.
